Cardiolipin Biosynthesis CL(18:1(9Z)/14:0/22:6(4Z,7Z,10Z,13Z,16Z,19Z)/20:5(5Z,8Z,11Z,14Z,17Z)) (SMP0291477)

Organism: Mus musculus
Category: Metabolite Pathway / Metabolic

Reactions among these elements:
1. Dihydroxyacetone phosphate + NADH => Glycerol 3-phosphate + NAD; catalyst: Glycerol-3-phosphate dehydrogenase [NAD(+)], cytoplasmic (Gpd1)
2. Oleoyl-CoA + Glycerol 3-phosphate => Coenzyme A + LysoPA(18:1(9Z)/0:0); catalyst: Glycerol-3-phosphate acyltransferase (Gpam), glycerol-3-phosphate acyltransferase

Proteins:
Glycerol-3-phosphate dehydrogenase [NAD(+)], cytoplasmic (Gpd1, P13707); Glycerol-3-phosphate dehydrogenase [NAD(+)], cytoplasmic (Gpd1, Q5DTS5); 1-Acyl-sn-glycerol-3-phosphate acyltransferase epsilon (Agpat5, Q9D1E8); 1-acyl-sn-glycerol-3-phosphate acyltransferase epsilon (Agpat5, Q8CGN6); Phosphatidate cytidylyltransferase 2 (Cds2, Q99L43); Phosphatidate cytidylyltransferase 2 (Cds2, Q6NSU1); CDP-diacylglycerol--glycerol-3-phosphate 3-phosphatidyltransferase, mitochondrial (Pgs1, Q8BHF7); CDP-diacylglycerol--glycerol-3-phosphate 3-phosphatidyltransferase, mitochondrial (Pgs1, Q8R4R7); Phosphatidylglycerophosphatase and protein-tyrosine phosphatase 1 (Ptpmt1, Q66GT5); Phosphatidylglycerophosphatase and protein-tyrosine phosphatase 1 (Ptpmt1, Q9D622); Glycerol-3-phosphate acyltransferase; Cardiolipin synthase

Genes in the diagram:
Gpam, Crls1

Metabolites:
CDP-DG(18:1(9Z)/14:0); Coenzyme A; Cytidine monophosphate; Cytidine triphosphate; Dihydroxyacetone phosphate; Glycerol 3-phosphate; Hydrogen Ion; LysoPA(18:1(9Z)/0:0); NAD; NADH; Oleoyl-CoA; PA(18:1(9Z)/14:0); PG(16:0/16:0); PGP(18:1(9Z)/14:0); Phosphate; Pyrophosphate; Tetradecanoyl-CoA ; Water

Summary:
Cardiolipin (CL) is an important component of the inner mitochondrial membrane where it constitutes about 20% of the total lipid composition. It is essential for the optimal function of numerous enzymes that are involved in mitochondrial energy metabolism (Wikipedia). Cardiolipin biosynthesis occurs mainly in the mitochondria, but there also exists an alternative synthesis route for CDP-diacylglycerol that takes place in the endoplasmic reticulum. This second route may supplement this pathway. All membrane-localized enzymes are coloured dark green in the image. First, dihydroxyacetone phosphate (or glycerone phosphate) from glycolysis is used by the cytosolic enzyme glycerol-3-phosphate dehydrogenase [NAD(+)] to synthesize sn-glycerol 3-phosphate. Second, the mitochondrial outer membrane enzyme glycerol-3-phosphate acyltransferase esterifies an acyl-group to the sn-1 position of sn-glycerol 3-phosphate to form 1-acyl-sn-glycerol 3-phosphate (lysophosphatidic acid or LPA). Third, the enzyme 1-acyl-sn-glycerol-3-phosphate acyltransferase converts LPA into phosphatidic acid (PA or 1,2-diacyl-sn-glycerol 3-phosphate) by esterifying an acyl-group to the sn-2 position of the glycerol backbone. PA is then transferred to the inner mitochondrial membrane to continue cardiolipin synthesis. Fourth, magnesium-dependent phosphatidate cytidylyltransferase catalyzes the conversion of PA into CDP-diacylglycerol. Fifth, CDP-diacylglycerol--glycerol-3-phosphate 3-phosphatidyltransferase synthesizes phosphatidylglycerophosphate (PGP). Sixth, phosphatidylglycerophosphatase and protein-tyrosine phosphatase dephosphorylates PGP to form phosphatidylglycerol (PG). Last, cardiolipin synthase catalyzes the synthesis of cardiolipin by transferring a phosphatidyl group from a second CDP-diacylglycerol to PG. It requires a divalent metal cation cofactor.

References:
PMID 3027100, PMID 3755721, PMID 3015943, PMID 1721057, PMID 16682971, PMID 16141072